Path2Models BMID000000140240: Riboflavin metabolism
Organism: Mycoplasma mycoides subsp. capri LC str. 95010
3 reactions and 2 genes.
The model assigns no subsystems; reactions are grouped by the KEGG pathway of their KEGG reaction, so a group may be only a fragment of its pathway. Arrows are two-way because the pipeline did not curate directions.

1. ATP:FMN adenylyltransferase, EC 2.7.7.2
   H(+) + ATP + flavin mononucleotide <=> diphosphate(3-) + FAD  (intracellular)
   Genes: MLC_1020 or MLC_3260

2. ATP:riboflavin 5'-phosphotransferase, EC 2.7.1.26
   H(+) + flavin mononucleotide + ADP <=> riboflavin + ATP  (intracellular)
   Genes: MLC_1020 or MLC_3260

3. CTP:riboflavin 5'-phosphotransferase, EC 2.7.1.161
   H(+) + CDP + flavin mononucleotide <=> riboflavin + CTP(3-)  (intracellular)
   Genes: MLC_1020 or MLC_3260